Cardiolipin Biosynthesis CL(18:2(9Z,12Z)/16:0/18:2(9Z,12Z)/18:1(11Z)) (SMP0029269, PW030146)

Organism: Homo sapiens
Category: Metabolic

Description:
Cardiolipin (CL) is an important component of the inner mitochondrial membrane where it constitutes about 20% of the total lipid composition. It is essential for the optimal function of numerous enzymes that are involved in mitochondrial energy metabolism. (Wikipedia) Cardiolipin biosynthesis occurs mainly in the mitochondria, but there also exists an alternative synthesis route for CDP-diacylglycerol that takes place in the endoplasmic reticulum. This second route may supplement this pathway. All membrane-localized enzymes are coloured dark green in the image. First, dihydroxyacetone phosphate (or glycerone phosphate) from glycolysis is used by the cytosolic enzyme glycerol-3-phosphate dehydrogenase [NAD(+)] to synthesize sn-glycerol 3-phosphate. Second, the mitochondrial outer membrane enzyme glycerol-3-phosphate acyltransferase esterifies an acyl-group to the sn-1 position of sn-glycerol 3-phosphate to form 1-acyl-sn-glycerol 3-phosphate (lysophosphatidic acid or LPA). Third, the enzyme 1-acyl-sn-glycerol-3-phosphate acyltransferase converts LPA into phosphatidic acid (PA or 1,2-diacyl-sn-glycerol 3-phosphate) by esterifying an acyl-group to the sn-2 position of the glycerol backbone. PA is then transferred to the inner mitochondrial membrane to continue cardiolipin synthesis. Fourth, magnesium-dependent phosphatidate cytidylyltransferase catalyzes the conversion of PA into CDP-diacylglycerol. Fifth, CDP-diacylglycerol--glycerol-3-phosphate 3-phosphatidyltransferase synthesizes phosphatidylglycerophosphate (PGP). Sixth, phosphatidylglycerophosphatase and protein-tyrosine phosphatase dephosphorylates PGP to form phosphatidylglycerol (PG). Last, cardiolipin synthase catalyzes the synthesis of cardiolipin by transferring a phosphatidyl group from a second CDP-diacylglycerol to PG. It requires a divalent metal cation cofactor.

Steps:
1. NADH + Dihydroxyacetone phosphate + Hydrogen Ion => NAD + Glycerol 3-phosphate; enzyme: Glycerol-3-phosphate dehydrogenase [NAD(+)], cytoplasmic (GPD1)
2. Linoleoyl-CoA + Glycerol 3-phosphate => Coenzyme A + LPA(18:2(9Z,12Z)/0:0); enzyme: Glycerol-3-phosphate acyltransferase 1, mitochondrial (GPAM)
3. Palmityl-CoA + LPA(18:2(9Z,12Z)/0:0) => Coenzyme A + PA(18:2(9Z,12Z)/16:0); enzyme: 1-acyl-sn-glycerol-3-phosphate acyltransferase epsilon (AGPAT5)
4. Cytidine triphosphate + PA(18:2(9Z,12Z)/16:0) => CDP-DG(18:2(9Z,12Z)/16:0) + Pyrophosphate; enzyme: Phosphatidate cytidylyltransferase 2 (CDS2); EC 2.7.7.41
5. CDP-DG(18:2(9Z,12Z)/16:0) + Glycerol 3-phosphate => Cytidine monophosphate + PGP(18:2(9Z,12Z)/16:0); enzyme: CDP-diacylglycerol--glycerol-3-phosphate 3-phosphatidyltransferase, mitochondrial (PGS1); EC 2.7.8.5
6. Water + PGP(18:2(9Z,12Z)/16:0) => PG(18:2(9Z,12Z)/16:0) + Phosphate; enzyme: Phosphatidylglycerophosphatase and protein-tyrosine phosphatase 1 (PTPMT1)
7. CDP-DG(18:2(9Z,12Z)/18:1(11Z)) + PG(18:2(9Z,12Z)/16:0) => Cytidine monophosphate + CL(18:2(9Z,12Z)/16:0/18:2(9Z,12Z)/18:1(11Z)); enzyme: Cardiolipin synthase (CRLS1)

Linked pathways:
Glycolysis via Dihydroxyacetone phosphate

Proteins:
Phosphatidate cytidylyltransferase 2 (CDS2, O95674); Cardiolipin synthase (CRLS1, Q9UJA2); CDP-diacylglycerol--glycerol-3-phosphate 3-phosphatidyltransferase, mitochondrial (PGS1, Q32NB8); Glycerol-3-phosphate acyltransferase 1, mitochondrial (GPAM, Q9HCL2); Glycerol-3-phosphate dehydrogenase [NAD(+)], cytoplasmic (GPD1, P21695); Phosphatidylglycerophosphatase and protein-tyrosine phosphatase 1 (PTPMT1, Q8WUK0); 1-acyl-sn-glycerol-3-phosphate acyltransferase epsilon (AGPAT5, Q9NUQ2)

Metabolites:
CDP-DG(18:2(9Z,12Z)/16:0); CDP-DG(18:2(9Z,12Z)/18:1(11Z)); CL(18:2(9Z,12Z)/16:0/18:2(9Z,12Z)/18:1(11Z)); Coenzyme A; Cytidine monophosphate; Cytidine triphosphate; Dihydroxyacetone phosphate; Glycerol 3-phosphate; Hydrogen Ion; LPA(18:2(9Z,12Z)/0:0); Linoleoyl-CoA; NAD; NADH; PA(18:2(9Z,12Z)/16:0); PG(18:2(9Z,12Z)/16:0); PGP(18:2(9Z,12Z)/16:0); Palmityl-CoA; Phosphate; Pyrophosphate; Water

References:
PMID 16678169, PMID 21173190, PMID 22409430, PMID 18238778, PMID 16460752, PMID 24549054, PMID 7772607, PMID 14702039, PMID 17974005